Pathway: Starch and sucrose metabolism - Lysobacter sp. CW239
KEGG pathway lyw00500
Organism: Lysobacter sp. CW239 (Prokaryotes > Bacteria > other Gammaproteobacteria > Lysobacter)
Projected from a reference pathway through KEGG orthologs, so not all of it need apply to this organism.
Only part of this genome's gene assignments is listed here.
Class: Metabolism > Carbohydrate metabolism

## Reactions
  D-Glucose 1-phosphate => UDP-glucose. UTP + D-Glucose 1-phosphate <=> Diphosphate + UDP-glucose (R00289, EC 2.7.7.9). Catalysed by UTP--glucose-1-phosphate uridylyltransferase: galU (H2514_06480).
  D-Glucose 1-phosphate <=> D-Glucose 6-phosphate (R08639, EC 5.4.2.2). Catalysed by phosphoglucomutase: H2514_06665.
  D-Glucose => D-Glucose 6-phosphate. ATP + D-Glucose <=> ADP + D-Glucose 6-phosphate (R00299, EC 2.7.1.2). Catalysed by glucokinase: glk (H2514_12895).
  D-Glucose 6-phosphate <=> D-Fructose 6-phosphate (R00771, EC 5.3.1.9). Catalysed by glucose-6-phosphate isomerase: pgi (H2514_06660).
